One subsystem of blankName (saracardoso/Metabolic_Models), a genome-scale metabolic model of Homo sapiens: 21 reactions and 474 genes.

- cocaine + H2O -> benzoate + ecgonine-methyl ester + H+ in the cytosol. MAR08643 (EC 3.1.1.1, 3.1.1.84, 3.1.1.56), encoded by CES5A or CES3 or CES2 or CES1. Closed in the default model.
- cocaine + H2O -> benzoate + ecgonine-methyl ester + H+ in the endoplasmic reticulum. MAR08645 (EC 3.1.1.84), encoded by CES2.
- H2O + isomaltose -> 2 glucose in the extracellular. MAR09465 (EC 3.2.1.10), encoded by SI. PMID 17194452. Closed in the default model.
- hippurate + SAM -> H+ + O-methylhippurate + SAH in the cytosol. MAR09474 (EC 2.1.1.6), encoded by COMT or LRRC51 or TOMT. PMID 4436409. Closed in the default model.
- 2 H2O + kinetensin -> kinetensin 1-3 + kinetensin 4-8 + leucine in the extracellular. MAR09483 (EC 3.4.21.59), encoded by TPSD1 or TPSAB1 or TPSB2. PMID 1800960. Closed in the default model.
- GTP + L-hydroxylysine <-> GDP + 5-Phosphonooxy-L-lysine in the cytosol. MAR09801 (EC 2.7.1.81), encoded by HYKK.
- H2O + 5-Phosphonooxy-L-lysine -> 2-aminoadipate 6-semialdehyde + H+ + NH3 + Pi in the cytosol. MAR09807 (EC 4.2.3.134), encoded by PHYKPL.
- H2O + lactose-6-phosphate -> lactose + Pi in the extracellular. MAR09556 (EC 3.2.1.23), encoded by LCT and GLB1L and GLB1 and TMPPE. PMID 3109378. Closed in the default model.
- H2O + retinyl palmitate -> H+ + palmitate + retinol in the extracellular. MAR09561, encoded by CLPS. PMID 10769148, 8017323.
- gamma-glutamyl-beta-cyanoalanine + H2O -> glutamate + H+ + L-3-cyanoalanine in the extracellular. MAR09571 (EC 2.3.2.2), encoded by GGT5 or GGT1 or GGTLC2 or GGT7 or GGT2P or GGT6 or GGTLC3. PMID 1968061. Closed in the default model.
- glutamate + 2 H+ + L-3-cyanoalanine -> CO2 + gamma-glutamyl-3-aminopropiononitrile + H2O in the extracellular. MAR09572 (EC 2.3.2.2), encoded by GGT5 or GGT1 or GGTLC2 or GGT7 or GGT2P or GGT6 or GGTLC3. PMID 1968061. Closed in the default model.
- ATP + 2 D-alanine -> ADP + H+ + Pi + D-alanyl-D-alanine in the cytosol. Formation of Alanylalanine (EC 6.3.2.4), no gene assigned. Closed in the default model.
- H2O + D-alanyl-D-alanine -> 2 alanine in the cytosol. Hydrolysis of Alanylalanine, encoded by CNDP2 or CNDP1. PMID 6993048, 4652039, 4919261, 20178671, 12473676. Closed in the default model.
- 2 [phosphorylase B] + 4 ATP -> [phosphorylase A] + 4 ADP in the cytosol. MAR09488 (EC 2.7.11.19), encoded by (PHKA1 and PHKB and PHKG1) or PHKA2 or CALM2 or PHKG2 or CALM3 or CALM1.
- [phosphorylase A] + 4 H2O -> 2 [phosphorylase B] + 4 H+ + 4 Pi in the cytosol. MAR09489 (EC 3.1.3.17), no gene assigned.
- MAM00190c + ATP -> [myosin light chain]-phosphate + ADP in the cytosol. MAR09493 (EC 2.7.11.18), encoded by MYLK or MYLK2 or OBSL1 or MYLK3 or MYLK4. Closed in the default model.
- [myosin light chain]-phosphate + H2O -> MAM00190c + H+ + Pi in the cytosol. MAR09494 (EC 3.1.3.53), no gene assigned. Closed in the default model.
- [pyruvate dehydrogenase (acetyl transferring)]-phosphate + H2O -> [pyruvate dehydrogenase (acetyl transferring)] + Pi in the cytosol. MAR09516 (EC 3.1.3.43), encoded by PDP1 or PDP2.
- [pyruvate dehydrogenase (acetyl transferring)] + ATP -> [pyruvate dehydrogenase (acetyl transferring)]-phosphate + ADP + H+ in the cytosol. MAR09517 (EC 2.7.11.2), encoded by PDK4 or PDK2 or PDK3 or PDK1.
- [protein] + ATP -> ADP + phosphoprotein in the cytosol. MAR09577 (EC 2.7.11.1, 2.7.11.8, 2.7.11.9, 2.7.11.10, 2.7.11.11, 2.7.11.12, 2.7.11.13, 2.7.11.17, 2.7.11.21, 2.7.11.22, 2.7.11.24, 2.7.11.25, 2.7.11.30, 2.7.12.1, 2.7.12.2), encoded by (TGFBR1 and TGFBR2) or (IKBKB and CHUK) or (TRPM7 and TRPM6) or (CSNK2A2 and CSNK2A1) or (CDK8 and CDK19) or (RAF1 and BRAF) or CAMKK1 or PRKAR2B or MAP3K14 or MAP3K9 or CDKL3 or MARK4 or CDKL5 or CAMK1G or CDK11A or DYRK4 or MAP4K3 or MAP4K5 or CLK1 or PRKCH or VRK2 or MAP2K3 or DAPK2 or TRIO or MAPK9 or EIF2AK2 or CDK14 or CAMK2B or RIOK2 or CDK17 or WNK1 or HIPK2 or PKN2 or MAP2K4 or SLK or PRKCQ or CDK13 or PRKCZ or ROCK1 or MAST4 or MAPK6 or TESK2 or CSNK2A2 or CAMK2A or MAP4K4 or RPS6KA2 or MYO3B or PRKACA or RPS6KA6 or SPEG or MARK2 or STK10 or MAP3K13 or NUAK1 or MARK3 or MAP2K7 or PAK3 or ARAF or MKNK1 or MOK or STK17B or ULK2 or MAP3K4 or MAST2 or EIF2AK1 or NLK or AURKA or MAPKAPK5 or IRAK3 or MAP3K20 or MAP3K1 or MYO3A or SRPK1 or CDC7 or MAST3 or MKNK2 or MAPK1 or CDKL1 or VRK1 or RPS6KA5 or SGK2 or STK4 or CSNK2A1 or PAK5 or RIOK3 or PIM2 or CDK16 or STK24 or MAPK3 or SGK3 or RIPK2 or STK3 or MAP4K1 or DMPK or VRK3 or AURKC or DYRK1B or AKT2 or PRKD2 or MAST1 or CDK6 or PRKAG2 or LIMK1 or TESK1 or MAPK8 or BMPR1A or MAP3K8 or RPS6KB1 or PRKAR1A or MAP2K6 or MAPK10 or HIPK3 or CAMKK2 or MAK or MAPK14 or STK38 or CILK1 or PRP4K or TTK or CERT1 or CLK4 or CSNK1A1 or PRKAR2A or NEK11 or MAPKAPK3 or ACVR2B or NEK4 or ACVR1 or STK16 or PASK or STK25 or PRKD3 or AAK1 or MARK1 or AKT3 or CDK18 or NEK2 or RPS6KA1 or STK11 or SGK1 or NEK6 or NEK9 or MASTL or ACVR2A or CIT or PKN1 or CDK2 or ACVR1C or RIOK1 or GTF2F1 or STK35 or WNK4 or PRKCG or MAP2K2 or DYRK2 or PKMYT1 or EIF2AK4 or RIPK3 or PRKCSH or STK33 or PAK4 or MAP3K10 or PNCK or LATS1 or PRKAB2 or PRKAA1 or DSTYK or DCLK1 or CSNK1G2 or CDK7 or IRAK2 or CAMK1 or ROCK2 or ERN2 or STK26 or TAOK3 or SRPK2 or MAP3K7 or AMHR2 or CDK4 or ACVR1B or NEK3 or RPS6KC1 or CDK9 or PIM1 or RIPK1 or NEK1 or MAP2K5 or PAK6 or CDK15 or PRKG2 or BMPR1B or BMP2K or CDKL2 or ACVRL1 or MAP3K12 or TSSK4 or ULK3 or PDPK1 or MINK1 or CSNK1D or MAPK4 or HUNK or AKT1 or PLK4 or MAP3K6 or PRKACB or DYRK3 or MAP3K21 or CDC42BPA or CAMK2D or PLK2 or MYLK4 or TLK2 or CASK or TAF1 or PSKH2 or CAMK2G or PAK1 or ATM or CHEK1 or TAOK2 or LATS2 or CSNK1G3 or NEK7 or UHMK1 or CAMK4 or STK32B or PRKCA or LRRK1 or TNIK or TTN or CDK20 or MAPK13 or BUB1B or SMG1 or DYRK1A or PINK1 or PSKH1 or KALRN or PKN3 or BRSK1 or TAOK1 or SIK3 or NEK8 or RPS6KA4 or PRKAA2 or TSSK3 or MAPKAPK2 or HIPK1 or STK36 or NUAK2 or PRKCI or SNRK or PRKCD or STK17A or CDK5 or FASTK or PRKACG or WNK2 or MELK or STK32C or ILK or WEE1 or MAPK7 or PRKCB or PLK1 or CDK12 or DAPK3 or ULK4 or MAP4K2 or PBK or MLKL or MAP2K1 or CSNK1G1 or STK32A or BUB1 or MAP3K2 or SIK2 or CDK1 or DCLK2 or PRKCE or CDC42BPG or EIF2AK3 or TP53RK or MOS or OXSR1 or MAP3K11 or PLK3 or BRSK2 or ATR or RPS6KB2 or CLK2 or ULK1 or RPS6KA3 or TSSK6 or ERN1 or GAK or AURKB or CLK3 or CSNK1A1L or PAK2 or MAP3K15 or MAPK15 or LMTK1 or LIMK2 or CAMK1D or RIPK4 or TBK1 or CHEK2 or PRKX or IRAK1 or PRKD1 or SRPK3 or CDK10 or MAPK11 or PRKG1 or BCR or MAPK12 or PRKAR1B or SBK1 or LRRK2 or STK31 or PIK3R4 or WNK3 or DAPK1 or NEK5 or MAP3K5 or IRAK4 or PIM3 or TLK1 or STK39 or CDC42BPB or MAP3K3 or BMPR2 or WHR1 or CSNK2B or CDKL4 or TSSK2 or STK38L or TSSK1B or CSNK1E or WEE2 or CDK11B or CDK3 or PRKDC or IKBKE. Closed in the default model.
- H2O + phosphoprotein -> [protein] + H+ + Pi in the cytosol. MAR09578 (EC 3.1.3.16), encoded by (PPP3CA and PPP3R1) or (PPP2R1A and PPP2CA) or (PPP2CB and PPP2R1A and PPP2R2A) or PPP5C or PHLPP2 or CTDP1 or PPP2R3A or PPP2R2C or DUSP13B or DUSP12 or PHLPP1 or SSH1 or PPEF1 or PPM1F or CDKN3 or PPM1A or PPP3CB or DUSP3 or PTPMT1 or DUSP16 or EPM2A or DUSP22 or PPM1G or PPP6C or PPP1R3C or DUSP1 or DUSP4 or PPP3CC or RPAP2 or STYXL1 or DUSP9 or PPP1R1B or ILKAP or DUSP26 or PPP1R1A or PPP2R1B or PPM1B or DUSP5 or DUSP6 or SSH2 or DUSP10 or DUSP11 or CTDSP1 or CTDSPL or DUSP15 or PPP4C or PPP1R3A or PPEF2 or PPP2R2B or DUSP2 or DUSP23 or SSU72 or DUSP19 or PPM1K or DUSP7 or PPM1M or UBLCP1 or DUSP18 or PPP2R3B or PPM1D or PPP1CA or SSH3 or PPM1E or CTDSP2 or PPP1R2 or DUSP8 or PPP1CC or PPP3R2 or DUSP28 or DUSP29 or DUSP21 or STYXL2 or PPP1CB or PGAM5 or DUSP14. Closed in the default model.

Subsystem: Isolated